Valine, leucine, and isoleucine metabolism in Mycobacterium tuberculosis H37Rv
Subsystem of Mycobacterium tuberculosis H37Rv (matthiaskoenig/cy3sbml), a genome-scale metabolic model of Mycobacterium tuberculosis H37Rv. It holds 15 reactions.
The model file names no subsystems; reactions are grouped by the subsystem or pathway that their identifiers have in BiGG, VMH, KEGG or MetaCyc, so a group may be only a fragment of its pathway.

- L-Threonine <=> 2-Oxobutanoate + Ammonium in the cytosol. L-threonine deaminase (EC 4.3.1.19), no gene assigned.
- Pyruvate + H+ + 2-Oxobutanoate => CO2 + (S)-2-Aceto-2-hydroxybutanoate in the cytosol. 2-aceto-2-hydroxybutanoate synthase (EC 2.2.1.6), no gene assigned.
- NADPH + H+ + (S)-2-Aceto-2-hydroxybutanoate => (R)-2,3-Dihydroxy-3-methylpentanoate + NADP+ in the cytosol. ketol-acid reductoisomerase (2-Acetolactate) (EC 1.1.1.86), no gene assigned.
- (R)-2,3-Dihydroxy-3-methylpentanoate => H2O + (S)-3-Methyl-2-oxopentanoate in the cytosol. Dihydroxy-acid dehydratase (2,3-dihydroxy-3-methylpentanoate) (EC 4.2.1.9), no gene assigned.
- L-Isoleucine + 2-Oxoglutarate <=> L-Glutamate + (S)-3-Methyl-2-oxopentanoate in the cytosol. isoleucine transaminase (EC 2.6.1.42), no gene assigned.
- 2-Oxoglutarate + L-Valine <=> L-Glutamate + 3-Methyl-2-oxobutanoate in the cytosol. valine transaminase (EC 2.6.1.42, 2.6.1.6), no gene assigned.
- H2O + Acetyl-CoA + 3-Methyl-2-oxobutanoate => H+ + 3-Carboxy-3-hydroxy-4-methylpentanoate + CoA in the cytosol. 2-isopropylmalate synthase (EC 2.3.3.13), no gene assigned.
- H2O + 2-Isopropylmaleate <=> 3-Carboxy-3-hydroxy-4-methylpentanoate in the cytosol. 2-isopropylmalate hydratase (EC 4.2.1.33), no gene assigned.
- L-Leucine + 2-Oxoglutarate <=> L-Glutamate + 4-Methyl-2-oxopentanoate in the cytosol. R leucine - transaminase (EC 2.6.1.42, 2.6.1.6, 2.6.1.67), no gene assigned.
- 2-Methyl-3-oxopropanoate + NAD+ + CoA => Propanoyl-CoA + CO2 + NADH in the cytosol. Methylmalonate semialdehyde dehydrogenase (EC 1.2.1.27), no gene assigned.
- 3-Carboxy-2-hydroxy-4-methylpentanoate <=> H2O + 2-Isopropylmaleate in the cytosol. 3-isopropylmalate dehydratase (EC 4.2.1.33), no gene assigned.
- 3-Carboxy-2-hydroxy-4-methylpentanoate + NAD+ => 3-Carboxy-4-methyl-2-oxopentanoate + H+ + NADH in the cytosol. 3-isopropylmalate dehydrogenase (EC 1.1.1.85), no gene assigned.
- 3-Carboxy-4-methyl-2-oxopentanoate + H+ => CO2 + 4-Methyl-2-oxopentanoate in the cytosol. 2-Oxo-4-methyl-3-carboxypentanoate decarboxylation (EC 1.1.1.85), no gene assigned.
- (R)-2,3-Dihydroxy-3-methylbutanoate => H2O + 3-Methyl-2-oxobutanoate in the cytosol. dihydroxy-acid dehydratase (2,3-dihydroxy-3-methylbutanoate) (EC 4.2.1.9), no gene assigned.
- 2 Pyruvate + H+ => CO2 + (S)-2-Acetolactate in the cytosol. acetolactate synthase (EC 2.2.1.6), no gene assigned.